One subsystem of bin91.mdl (vicru93/Community-scale-metabolic-modelling-in-AD), a genome-scale metabolic model of an organism or community that the file does not name: 3 reactions and 6 genes.
The model file names no subsystems; reactions are grouped by the subsystem or pathway that their identifiers have in BiGG, VMH, KEGG or MetaCyc, so a group may be only a fragment of its pathway.

- ATP + L-Alanine + UDP-MurNAc => ADP + Phosphate + H+ + UDP-N-acetylmuramoyl-L-alanine in the cytosol. UDP-N-acetylmuramate:L-alanine ligase (ADP-forming) (EC 6.3.2.8), encoded by bin91.fa_assembly.RAST.CDS.1221 and bin91.fa_assembly.RAST.CDS.522 and bin91.fa_assembly.RAST.CDS.522_mRNA and bin91.fa_assembly.RAST.CDS.1221_mRNA. Rhea 23373, 23375; KEGG R03193; MetaNetX MNXR141024, MNXR138901.
- ATP + D-Glutamate + UDP-N-acetylmuramoyl-L-alanine => ADP + Phosphate + H+ + UDP-N-acetylmuramoyl-L-alanyl-D-glutamate in the cytosol. UDP-N-acetylmuramoyl-L-alanine:D-glutamate ligase(ADP-forming) (EC 6.3.2.9), encoded by bin91.fa_assembly.RAST.CDS.1872 and bin91.fa_assembly.RAST.CDS.1872_mRNA. Rhea 16432, 16430; KEGG R02783; MetaNetX MNXR138900, MNXR105038.
- L-Glutamate => D-Glutamate in the cytosol. glutamate racemase (EC 5.1.1.3), no gene assigned. Rhea 12816; KEGG R00260; MetaNetX MNXR100288.

Subsystem: D-Glutamine and D-glutamate metabolism